SRR9220240.asm1 (Gibbons-Lab/2021_microbiome_course_data): Transport (part 1 of 2)
Organism: an organism or community that the file does not name
219 reactions and 251 genes.
The model file names no subsystems; reactions are grouped by the subsystem or pathway that their identifiers have in BiGG, VMH, KEGG or MetaCyc, so a group may be only a fragment of its pathway.

- 2 Hydroxymethyl phenol [extracellular space] + H+ [extracellular space] <-> 2 Hydroxymethyl phenol [cytosol] + H+ [cytosol]. 2  hydroxymethyl phenol transport inout via proton symport, no gene assigned.
- 4-Hydroxy-L-threonine [extracellular space] <-> 4-Hydroxy-L-threonine [periplasm]. 4-hydroxy-L-threonine transport, encoded by k141_1087_37 or k141_1331_12 or k141_1497_62 or k141_872_9.
- N-Acetyl-D-glucosamine [extracellular space] + Phosphoenolpyruvate [cytosol] -> N-Acetyl-D-glucosamine 6-phosphate [cytosol] + Pyruvate [cytosol]. N-Acetyl-D-glucosamine transport via PEP:Pyr PTS, encoded by k141_1250_58 or k141_2010_10 or (k141_1086_64 and k141_2010_10) or (k141_1021_8 and k141_1086_64 and k141_2010_10).
- D-Galactose [extracellular space] + Phosphoenolpyruvate [cytosol] <-> D-Galactose 6-phosphate [cytosol] + Pyruvate [cytosol]. Galactose transport via PTS, encoded by k141_2010_10 and k141_505_232 and k141_505_233.
- Lactose [extracellular space] + Phosphoenolpyruvate [cytosol] <-> Lactose-6-phosphate [cytosol] + Pyruvate [cytosol]. Lactose transport via PEP:Pyr PTS, encoded by k141_505_232 and k141_505_233.
- Adenosine [extracellular space] + H+ [extracellular space] -> Adenosine [cytosol] + H+ [cytosol]. Adenosine transport in via proton symport, encoded by k141_1087_87.
- Ala-Gln [extracellular space] + ATP [cytosol] + H2O [cytosol] -> ADP [cytosol] + Ala-Gln [cytosol] + H+ [cytosol] + Phosphate [cytosol]. Dipeptide transport via ABC system ala-gln, encoded by k141_505_334.
- L-alanylglycine [extracellular space] + ATP [cytosol] + H2O [cytosol] -> ADP [cytosol] + L-alanylglycine [cytosol] + H+ [cytosol] + Phosphate [cytosol]. Dipeptide transport via ABC system ala-gly, encoded by k141_505_334.
- Ala-His [extracellular space] + ATP [cytosol] + H2O [cytosol] -> ADP [cytosol] + Ala-His [cytosol] + H+ [cytosol] + Phosphate [cytosol]. Dipeptide transport via ABC system ala-his, encoded by k141_505_334.
- Ala-Leu [extracellular space] + ATP [cytosol] + H2O [cytosol] -> ADP [cytosol] + Ala-Leu [cytosol] + H+ [cytosol] + Phosphate [cytosol]. Dipeptide transport via ABC system ala-leu, encoded by k141_505_334.
- Ala-L-Thr-L [extracellular space] + ATP [cytosol] + H2O [cytosol] -> ADP [cytosol] + Ala-L-Thr-L [cytosol] + H+ [cytosol] + Phosphate [cytosol]. Dipeptide transport via ABC system ala-thr, encoded by k141_505_334.
- L-Alanine [extracellular space] + ATP [cytosol] + H2O [cytosol] -> ADP [cytosol] + L-Alanine [cytosol] + H+ [cytosol] + Phosphate [cytosol]. L-alanine transport via ABC system, encoded by k141_412_66 or k141_505_57 or k141_505_58 or k141_629_83 or (k141_929_79 and k141_929_80 and k141_929_81 and k141_929_82).
- Arbutin [extracellular space] + Phosphoenolpyruvate [cytosol] -> Arbutin 6-phosphate [cytosol] + Pyruvate [cytosol]. Arbutin transport via PEPPyr PTS, encoded by k141_2010_10 or (k141_1250_58 and k141_2010_10).
- L-Arabinose [extracellular space] + H+ [extracellular space] -> L-Arabinose [cytosol] + H+ [cytosol]. L-arabinose transport via proton symport, encoded by k141_1250_185 or k141_409_19.
- L-Ascorbate [extracellular space] + Phosphoenolpyruvate [cytosol] -> L-ascorbate-6-phosphate [cytosol] + Pyruvate [cytosol]. L-ascorbate transport via PEP:Pyr PTS, encoded by k141_1335_1 and k141_2010_10.
- L-Asparagine [extracellular space] + H+ [extracellular space] -> L-Asparagine [cytosol] + H+ [cytosol]. L asparagine reversible transport via proton symport, encoded by k141_1087_95 or k141_1112_1 or k141_1864_11 or k141_934_135.
- Arsenite [cytosol] <-> Arsenite [extracellular space]. Arsenite transport via diffusion (extracellular to cytoplasm), encoded by k141_929_27.
- Arsenate [cytosol] -> Arsenate [extracellular space]. Arsenate transporter, encoded by k141_929_27.
- L-Aspartate [extracellular space] + ATP [cytosol] + H2O [cytosol] -> ADP [cytosol] + L-Aspartate [cytosol] + H+ [cytosol] + Phosphate [cytosol]. L-aspartate transport via ABC system (EC 3.6.3.21), encoded by k141_412_66 or k141_505_57 or k141_505_58 or k141_629_83 or (k141_505_57 and k141_505_58) or (k141_1086_78 and k141_1086_79 and k141_1086_80).
- L-Aspartate [extracellular space] + H+ [extracellular space] -> L-Aspartate [cytosol] + H+ [cytosol]. L aspartate reversible transport via proton symport, encoded by k141_1087_95 or k141_1112_1 or k141_1864_11 or k141_409_23 or k141_934_135 or k141_934_72.
- Beta-Alanine [extracellular space] + H+ [extracellular space] -> Beta-Alanine [cytosol] + H+ [cytosol]. Beta Alanine transport in via proton symport, encoded by k141_1250_8.
- ATP [cytosol] + Butanesulfonate [extracellular space] + H2O [cytosol] -> ADP [cytosol] + Butanesulfonate [cytosol] + H+ [cytosol] + Phosphate [cytosol]. Butanesulfonate transport via ABC system, encoded by k141_2020_179 and k141_412_74.
- ATP [cytosol] + Calcium [cytosol] + H2O [cytosol] -> ADP [cytosol] + Calcium [extracellular space] + H+ [cytosol] + Phosphate [cytosol]. Calcium efflux  via ABC system (EC 3.6.3.8), encoded by k141_943_138.
- Calcium [cytosol] + H+ [extracellular space] -> Calcium [extracellular space] + H+ [cytosol]. Calcium transport inout via proton antiporter, encoded by k141_345_53.
- 2 Ferrocytochrome c C42H53FeN8O6S2 [cytosol] + Hydrogen peroxide [periplasm] -> 2 Ferricytochrome c C42H52FeN8O6S2 [cytosol] + 2 H2O [periplasm]. Cytochrome c peroxidase, encoded by k141_409_181.
- ATP [cytosol] + Cadmium [cytosol] + H2O [cytosol] -> ADP [cytosol] + Cadmium [extracellular space] + H+ [cytosol] + Phosphate [cytosol]. Cadmium transport out via ABC system (EC 3.6.3.3, 3.6.3.46), encoded by k141_2020_64 or k141_929_67.
- ATP [cytosol] + Cellobiose [extracellular space] + H2O [cytosol] -> ADP [cytosol] + Cellobiose [cytosol] + H+ [cytosol] + Phosphate [cytosol]. Cellobiose transport via ATP transporter, encoded by k141_345_131 and k141_345_78.
- ATP [cytosol] + L-Carnitine [extracellular space] + H2O [cytosol] -> ADP [cytosol] + L-Carnitine [cytosol] + H+ [cytosol] + Phosphate [cytosol]. L-carnitine transport via ABC system, encoded by k141_1087_121 or (k141_1087_121 and k141_1087_122).
- Cytosine [extracellular space] + H+ [extracellular space] -> Cytosine [cytosol] + H+ [cytosol]. Cytosine transport in via proton symport, encoded by k141_728_17.
- ATP [cytosol] + Crotonobetaine [extracellular space] + H2O [cytosol] -> ADP [cytosol] + Crotonobetaine [cytosol] + H+ [cytosol] + Phosphate [cytosol]. Crotonobetaine transport in via ABC system, encoded by k141_1087_121 or (k141_1087_121 and k141_1087_122).
- ATP [cytosol] + L-Cysteine [extracellular space] + H2O [cytosol] -> ADP [cytosol] + L-Cysteine [cytosol] + H+ [cytosol] + Phosphate [cytosol]. L-cysteine transport via ABC system (EC 3.6.3.21), encoded by k141_412_66 or k141_505_57 or k141_505_58 or k141_629_83 or (k141_1183_77 and k141_505_57).
- Cytidine [extracellular space] + H+ [extracellular space] -> Cytidine [cytosol] + H+ [cytosol]. Cytidine transport in via proton symport, encoded by k141_1087_87 or k141_1087_90 or k141_1183_5.
- Chloride [extracellular space] <-> Chloride [cytosol]. Major Facilitator(MFS) TCDB:2.A.1.14.6, encoded by k141_505_377.
- D-Alanine [extracellular space] + H+ [extracellular space] -> D-Alanine [cytosol] + H+ [cytosol]. D-alanine transport via proton symport, encoded by k141_1278_35 or k141_1625_4 or k141_510_2.
- Dodecanoate (n-C12:0) [periplasm] + H+ [periplasm] -> Dodecanoate (n-C12:0) [cytosol] + H+ [cytosol]. Dodecanoate transport via proton symport, encoded by k141_1183_37.
- Dihydroxyacetone [extracellular space] <-> Dihydroxyacetone [cytosol]. Dihydroxyacetone transport via facilitated diffusion, encoded by k141_1285_58.
- Ala L asp L [extracellular space] + ATP [cytosol] + H2O [cytosol] -> ADP [cytosol] + Ala L asp L [cytosol] + H+ [cytosol] + Phosphate [cytosol]. Dipeptide transport via ABC system  ala asp, encoded by k141_505_334 or (k141_345_156 and k141_345_79 and k141_345_80 and k141_345_81).
- ATP [cytosol] + Gly glu L [extracellular space] + H2O [cytosol] -> ADP [cytosol] + Gly glu L [cytosol] + H+ [cytosol] + Phosphate [cytosol]. Dipeptide transport via ABC system  gly glu, encoded by k141_505_334 or (k141_345_156 and k141_345_79 and k141_345_80 and k141_345_81).
- ATP [cytosol] + H2O [cytosol] + Met L ala L C8H16N2O3S [extracellular space] -> ADP [cytosol] + H+ [cytosol] + Met L ala L C8H16N2O3S [cytosol] + Phosphate [cytosol]. Dipeptide transport via ABC system  met ala, encoded by k141_505_334 or (k141_345_156 and k141_345_79 and k141_345_80 and k141_345_81).
- ATP [cytosol] + Gly asp L [extracellular space] + H2O [cytosol] -> ADP [cytosol] + Gly asp L [cytosol] + H+ [cytosol] + Phosphate [cytosol]. Dipeptide transport via ABC system  gly asp, encoded by k141_505_334 or (k141_345_156 and k141_345_79 and k141_345_80 and k141_345_81).
- ATP [cytosol] + Gly pro L C7H12N2O3 [extracellular space] + H2O [cytosol] -> ADP [cytosol] + Gly pro L C7H12N2O3 [cytosol] + H+ [cytosol] + Phosphate [cytosol]. Dipeptide transport via ABC system  gly pro L, encoded by k141_505_334 or (k141_345_156 and k141_345_79 and k141_345_80 and k141_345_81).
- ATP [cytosol] + Cys Gly [extracellular space] + H2O [cytosol] -> ADP [cytosol] + Cys Gly [cytosol] + H+ [cytosol] + Phosphate [cytosol]. Dipeptide transport via ABC system  cgly, encoded by k141_505_334 or (k141_345_156 and k141_345_79 and k141_345_80 and k141_345_81).
- Ala L glu L [extracellular space] + ATP [cytosol] + H2O [cytosol] -> ADP [cytosol] + Ala L glu L [cytosol] + H+ [cytosol] + Phosphate [cytosol]. Dipeptide transport via ABC system  ala glu, encoded by k141_505_334 or (k141_345_156 and k141_345_79 and k141_345_80 and k141_345_81).
- ATP [cytosol] + Gly asn L [extracellular space] + H2O [cytosol] -> ADP [cytosol] + Gly asn L [cytosol] + H+ [cytosol] + Phosphate [cytosol]. Dipeptide transport via ABC system  gly asn, encoded by k141_505_334 or (k141_345_156 and k141_345_79 and k141_345_80 and k141_345_81).
- 5'-deoxyribose [cytosol] -> 5'-deoxyribose [extracellular space]. 5-Deoxy-D-ribose transport by diffusion, no gene assigned.
- 5-Methylthio-5-deoxy-D-ribulose 1-phosphate [cytosol] -> 5-Methylthio-5-deoxy-D-ribulose 1-phosphate [extracellular space]. S-methyl-5-thio-D-ribose 1-phosphate transport via diffusion, no gene assigned.
- H+ [extracellular space] + D-Serine [extracellular space] -> H+ [cytosol] + D-Serine [cytosol]. D-serine transport via proton symport, encoded by k141_1278_35 or k141_1625_4 or k141_510_2.
- 1-deoxy-D-xylulose [extracellular space] <-> 1-deoxy-D-xylulose [periplasm]. 1-deoxy-d-xyluose transport, encoded by k141_1087_37 or k141_1331_12 or k141_1497_62 or k141_872_9.
- Ethanolamine [extracellular space] + H+ [extracellular space] -> Ethanolamine [cytosol] + H+ [cytosol]. Ethanolamine transport inout via proton symport, encoded by k141_2010_53.
- ATP [cytosol] + Ethanesulfonate [extracellular space] + H2O [cytosol] -> ADP [cytosol] + Ethanesulfonate [cytosol] + H+ [cytosol] + Phosphate [cytosol]. Ethanesulfonate transport via ABC system, encoded by k141_2020_179 and k141_412_74.
- ATP [cytosol] + Fe2+ [extracellular space] + H2O [cytosol] -> ADP [cytosol] + Fe2+ [cytosol] + H+ [cytosol] + Phosphate [cytosol]. Iron (II) transport via ABC system, encoded by k141_1081_2 or k141_1081_3 or k141_929_130 or (k141_1086_141 and k141_1250_417) or (k141_1086_141 and k141_1086_143 and k141_1250_417) or (k141_1086_143 and k141_1580_4 and k141_1580_5 and k141_1580_6).
- ATP [cytosol] + Fe(III)dicitrate [extracellular space] + H2O [cytosol] -> ADP [cytosol] + 2 Citrate [cytosol] + Iron (Fe3+) [cytosol] + H+ [cytosol] + Phosphate [cytosol]. Iron transport from ferric-dicitrate via ABC system, encoded by k141_1086_141 and k141_1250_417.
- Iron (Fe3+) [extracellular space] <-> Iron (Fe3+) [cytosol]. Ferric iron uptake, plasma membrane, encoded by k141_412_4 or (k141_412_3 and k141_412_4).
- ATP [cytosol] + Iron (Fe3+) [extracellular space] + H2O [cytosol] -> ADP [cytosol] + Iron (Fe3+) [cytosol] + H+ [cytosol] + Phosphate [cytosol]. Iron (III) transport via ABC system (EC 3.6.3.30), encoded by k141_1086_143 or k141_345_31 or k141_929_13 or k141_929_14 or k141_934_30 or (k141_345_30 and k141_345_31) or (k141_345_30 and k141_929_14) or (k141_345_31 and k141_929_13) or (k141_929_13 and k141_929_14).
- ATP [cytosol] + 2 Citrate [extracellular space] + Iron (Fe3+) [extracellular space] + H2O [cytosol] -> ADP [cytosol] + 2 Citrate [cytosol] + Iron (Fe3+) [cytosol] + H+ [cytosol] + Phosphate [cytosol]. Iron  III  dicitrate transport via ABC system, encoded by k141_1580_3 or k141_929_14 or (k141_345_30 and k141_345_31) or (k141_929_13 and k141_929_14) or (k141_1250_418 and k141_1580_4 and k141_1580_6).
- Formate [extracellular space] + H+ [extracellular space] -> Formate [cytosol] + H+ [cytosol]. Formate transport in via proton symport, encoded by k141_1497_37 or k141_2010_94.
- D-Fructose [extracellular space] + Phosphoenolpyruvate [cytosol] -> D-Fructose 1-phosphate [cytosol] + Pyruvate [cytosol]. D-fructose transport via PEP:Pyr PTS, encoded by k141_1087_84 or k141_1335_1 or k141_1856_130 or (k141_1087_84 and k141_2010_10) or (k141_1285_83 and k141_1285_84) or (k141_1856_132 and k141_505_151) or (k141_2010_10 and k141_505_151) or (k141_2010_10 and k141_505_152) or (k141_2010_10 and k141_505_153) or (k141_1856_132 and k141_505_151 and k141_934_14) or (k141_1856_133 and k141_505_151 and k141_934_15) or (k141_1856_132 and k141_505_151 and k141_505_153 and k141_934_14) or (k141_2010_10 and k141_505_151 and k141_505_152 and k141_505_153).
- Fumarate [extracellular space] + H+ [extracellular space] -> Fumarate [cytosol] + H+ [cytosol]. Fumarate reversible transport via symport, encoded by k141_409_166 or k141_494_88.
- D-Galactonate [extracellular space] + H+ [extracellular space] -> D-Galactonate [cytosol] + H+ [cytosol]. D-galactonate transport via proton symport, reversible, encoded by k141_943_22.
- D Galactarate [extracellular space] + H+ [extracellular space] -> D Galactarate [cytosol] + H+ [cytosol]. Galactarate transport in via proton symport, encoded by k141_1250_135.
- Galactitol [extracellular space] + Phosphoenolpyruvate [cytosol] -> Galactitol 1-phosphate [cytosol] + Pyruvate [cytosol]. Galactitol transport via PEP:Pyr PTS, encoded by k141_2010_10 or (k141_1087_159 and k141_929_50) or (k141_2010_10 and k141_929_50).
- D-Galacturonate [extracellular space] + H+ [extracellular space] -> D-Galacturonate [cytosol] + H+ [cytosol]. D-galacturonate transport via proton symport, reversible, encoded by k141_943_22.
- ATP [cytosol] + D-Galactose [extracellular space] + H2O [cytosol] -> ADP [cytosol] + D-Galactose [cytosol] + H+ [cytosol] + Phosphate [cytosol]. D-galactose transport via ABC system (EC 3.6.3.17), encoded by k141_1087_101 or (k141_934_27 and k141_934_28 and k141_934_29).
- D-Galactose [extracellular space] + H+ [extracellular space] -> D-Galactose [cytosol] + H+ [cytosol]. D galactose transport in via proton symport, encoded by k141_1250_147 or k141_1250_185 or k141_1278_72 or k141_505_195 or k141_934_117.
- D-Glucosamine [extracellular space] + Phosphoenolpyruvate [cytosol] -> D-Glucosamine 6-phosphate [cytosol] + Pyruvate [cytosol]. D-glucosamine transport via PEP:Pyr PTS, encoded by k141_1250_58 or k141_2010_10 or k141_943_140 or (k141_1086_64 and k141_2010_10).
- ATP [cytosol] + Gamma-butyrobetaine [extracellular space] + H2O [cytosol] -> ADP [cytosol] + Gamma-butyrobetaine [cytosol] + H+ [cytosol] + Phosphate [cytosol]. Gamma butyrobetaine transport in via ABC system, encoded by k141_1087_121 and k141_1087_122.
- D-Gluconate [extracellular space] + H+ [extracellular space] -> D-Gluconate [cytosol] + H+ [cytosol]. D-gluconate transport via proton symport, reversible, encoded by k141_929_123.
- D-Glucuronate [extracellular space] + H+ [extracellular space] -> D-Glucuronate [cytosol] + H+ [cytosol]. D-glucuronate transport via proton symport, reversible, encoded by k141_1250_119 or k141_943_22.
- ATP [cytosol] + D-Glucose [extracellular space] + H2O [cytosol] -> ADP [cytosol] + D-Glucose [cytosol] + H+ [cytosol] + Phosphate [cytosol]. D-glucose transport via ABC system (EC 3.6.3.17), encoded by k141_929_85 or (k141_929_86 and k141_934_27) or (k141_929_84 and k141_929_86 and k141_934_27) or (k141_934_27 and k141_934_28 and k141_934_29).
- D-Glucose [extracellular space] + Phosphoenolpyruvate [cytosol] -> D-Glucose 6-phosphate [cytosol] + Pyruvate [cytosol]. D-glucose transport via PEP:Pyr PTS, encoded by k141_1250_58 or (k141_1021_8 and k141_2010_10) or (k141_2010_10 and k141_505_151) or (k141_2010_10 and k141_505_152) or (k141_2010_10 and k141_505_153) or (k141_2010_11 and k141_505_348).
- ATP [cytosol] + L-Glutamine [extracellular space] + H2O [cytosol] -> ADP [cytosol] + L-Glutamine [cytosol] + H+ [cytosol] + Phosphate [cytosol]. L-glutamine transport via ABC system (EC 3.6.3.21), encoded by k141_412_66 or k141_505_57 or k141_505_58 or k141_629_4 or k141_629_83 or (k141_1086_80 and k141_1183_75) or (k141_629_4 and k141_629_81) or (k141_629_82 and k141_629_83) or (k141_505_55 and k141_505_57 and k141_629_83) or (k141_1086_79 and k141_1856_2 and k141_505_57 and k141_629_81).
- ATP [cytosol] + Beta-1,3/1,4-glucan (Barley, n=6, Glc beta1->3,4 Glc) [extracellular space] + H2O [cytosol] -> ADP [cytosol] + Beta-1,3/1,4-glucan (Barley, n=6, Glc beta1->3,4 Glc) [cytosol] + H+ [cytosol] + Phosphate [cytosol]. Glucan transport via ATP transporter, encoded by k141_1087_72.
- ATP [cytosol] + Beta-1,3/1,4-glucan (Barley, n=4, Glc beta1->3,4 Glc) [extracellular space] + H2O [cytosol] -> ADP [cytosol] + Beta-1,3/1,4-glucan (Barley, n=4, Glc beta1->3,4 Glc) [cytosol] + H+ [cytosol] + Phosphate [cytosol]. Glucan transport via ATP transporter, encoded by k141_1087_72.
- ATP [cytosol] + L-Glutamate [extracellular space] + H2O [cytosol] -> ADP [cytosol] + L-Glutamate [cytosol] + H+ [cytosol] + Phosphate [cytosol]. L-glutamate transport via ABC system (EC 3.6.3.21), encoded by k141_412_66 or k141_505_57 or k141_505_58 or k141_629_83 or (k141_505_57 and k141_505_58) or (k141_629_82 and k141_629_83) or (k141_1086_78 and k141_1086_79 and k141_1086_80).
- L-Glutamate [extracellular space] + H+ [extracellular space] -> L-Glutamate [cytosol] + H+ [cytosol]. L glutamate transport via proton symport  reversible, encoded by k141_1087_95 or k141_1112_1 or k141_409_23 or k141_505_195 or k141_934_72.
- L-Glutamate [extracellular space] + Sodium [extracellular space] -> L-Glutamate [cytosol] + Sodium [cytosol]. Na+/glutamate symport, encoded by k141_1086_20 or k141_409_23 or k141_505_240 or k141_934_72.
- Glycerol 3-phosphate [extracellular space] + H+ [extracellular space] -> Glycerol 3-phosphate [cytosol] + H+ [cytosol]. Glycerol 3 phosphate transport in via proton symport, encoded by k141_1087_9.
- ATP [cytosol] + Glycine betaine [extracellular space] + H2O [cytosol] -> ADP [cytosol] + Glycine betaine [cytosol] + H+ [cytosol] + Phosphate [cytosol]. Glycine betaine transport via ABC system, encoded by k141_1087_121 or (k141_1087_119 and k141_1087_121) or (k141_1087_121 and k141_1087_122) or (k141_1250_24 and k141_1250_25) or (k141_1087_119 and k141_1087_121 and k141_1250_24).
- Glycine betaine [extracellular space] + H+ [extracellular space] -> Glycine betaine [cytosol] + H+ [cytosol]. Glycine betaine transport via proton symport, reversible, encoded by k141_1802_5.
- ATP [cytosol] + Glycerol 3-phosphate [extracellular space] + H2O [cytosol] -> ADP [cytosol] + Glycerol 3-phosphate [cytosol] + H+ [cytosol] + Phosphate [cytosol]. Sn-Glycerol 3-phosphate transport via ABC system (EC 3.6.3.20), encoded by (k141_929_83 and k141_929_84) or (k141_929_85 and k141_929_86).
- Glycerol 3-phosphate [extracellular space] + Phosphate [cytosol] -> Glycerol 3-phosphate [cytosol] + Phosphate [extracellular space]. Glycerol-3-phosphate : phosphate antiporter, encoded by k141_1087_9 or k141_1097_1 or k141_1097_27.
- ATP [cytosol] + Gly-Cys [extracellular space] + H2O [cytosol] -> ADP [cytosol] + Gly-Cys [cytosol] + Phosphate [cytosol]. Gly-Cys ABC transporters, encoded by k141_505_334.
- ATP [cytosol] + Gly-Gln [extracellular space] + H2O [cytosol] -> ADP [cytosol] + Gly-Gln [cytosol] + H+ [cytosol] + Phosphate [cytosol]. Dipeptide transport via ABC system gly-gln, encoded by k141_505_334.
- ATP [cytosol] + Glycine-glycine-glutamine tripeptide [extracellular space] + H2O [cytosol] -> ADP [cytosol] + Glycine-glycine-glutamine tripeptide [cytosol] + H+ [cytosol] + Phosphate [cytosol]. Tripeptide transport, encoded by k141_505_334.
- ATP [cytosol] + Gly-Leu [extracellular space] + H2O [cytosol] -> ADP [cytosol] + Gly-Leu [cytosol] + Phosphate [cytosol]. Gly-Leu ABC transporters, encoded by k141_505_334.
- ATP [cytosol] + Gly-Met [extracellular space] + H2O [cytosol] -> ADP [cytosol] + Gly-Met [cytosol] + H+ [cytosol] + Phosphate [cytosol]. Dipeptide transport via ABC system gly-met, encoded by k141_505_334.
- ATP [cytosol] + Gly-Phe [extracellular space] + H2O [cytosol] -> ADP [cytosol] + Gly-Phe [cytosol] + Phosphate [cytosol]. Gly-Phe ABC transporters, encoded by k141_505_334.
- ATP [cytosol] + Gly-Tyr [extracellular space] + H2O [cytosol] -> ADP [cytosol] + Gly-Tyr [cytosol] + Phosphate [cytosol]. Gly-Try ABC transporters, encoded by k141_505_334.
- ATP [cytosol] + Glycine [periplasm] + H2O [cytosol] -> ADP [cytosol] + Glycine [cytosol] + H+ [cytosol] + Phosphate [cytosol]. Glycine transport via ABC system, encoded by (k141_929_80 and k141_929_81 and k141_929_82) or (k141_1856_2 and k141_1856_3 and k141_1856_4 and k141_1856_5).
- ATP [cytosol] + Reduced glutathione [extracellular space] + H2O [cytosol] -> ADP [cytosol] + Reduced glutathione [cytosol] + H+ [cytosol] + Phosphate [cytosol]. Glutathione transport, encoded by (k141_1183_77 and k141_505_57) or (k141_345_80 and k141_629_60) or (k141_505_57 and k141_505_58) or (k141_1087_72 and k141_345_130 and k141_345_132 and k141_629_60) or (k141_1087_72 and k141_345_132 and k141_629_57 and k141_629_60) or (k141_1087_72 and k141_345_132 and k141_629_60 and k141_929_57) or (k141_345_130 and k141_345_131 and k141_345_132 and k141_629_60) or (k141_345_131 and k141_345_132 and k141_629_57 and k141_629_60) or (k141_345_131 and k141_345_132 and k141_629_60 and k141_929_57).
- Hydrogen sulfide [cytosol] <-> Hydrogen sulfide [extracellular space]. H2s transport (diffusion), spontaneous (no gene).
- ATP [cytosol] + H2O [cytosol] + Bicarbonate [extracellular space] -> ADP [cytosol] + H+ [cytosol] + Bicarbonate [cytosol] + Phosphate [cytosol]. Bicarbonate transport via ABC, encoded by k141_629_72.
- H+ [periplasm] + Hexadecanoate (n-C16:0) [periplasm] -> H+ [cytosol] + Hexadecanoate (n-C16:0) [cytosol]. Hexadecanoate transport via proton symport, encoded by k141_1183_40.
- ATP [cytosol] + H2O [cytosol] + Protoheme [extracellular space] -> ADP [cytosol] + H+ [cytosol] + Protoheme [cytosol] + Phosphate [cytosol]. Heme transport via ABC system (EC 3.6.3.41), encoded by k141_1087_52 or k141_1580_6 or (k141_1580_5 and k141_1580_6).
- ATP [cytosol] + H2O [cytosol] + Hexanesulfonate [extracellular space] -> ADP [cytosol] + H+ [cytosol] + Hexanesulfonate [cytosol] + Phosphate [cytosol]. Hexanesulfonate transport via ABC system, encoded by k141_2020_179 and k141_412_74.
- Mercury charged 2 [extracellular space] <-> Mercury charged 2 [cytosol]. Mercury transport, no gene assigned.
- ATP [cytosol] + H2O [cytosol] + L-Histidine [extracellular space] -> ADP [cytosol] + H+ [cytosol] + L-Histidine [cytosol] + Phosphate [cytosol]. L-histidine transport via ABC system (EC 3.6.3.21), encoded by k141_1183_73 or k141_1183_75 or k141_1183_76 or k141_1183_77 or k141_412_66 or k141_505_57 or k141_505_58 or k141_629_83.
- H+ [extracellular space] + L-Histidine [extracellular space] -> H+ [cytosol] + L-Histidine [cytosol]. L histidine reversible transport via proton symport, encoded by k141_1087_95 or k141_1112_1.
- 4-Amino-5-hydroxymethyl-2-methylpyrimidine [extracellular space] + ATP [cytosol] + H2O [cytosol] -> 4-Amino-5-hydroxymethyl-2-methylpyrimidine [cytosol] + ADP [cytosol] + H+ [cytosol] + Phosphate [cytosol]. Hydroxymethl pyrimidine phosphate ABC transport, encoded by k141_629_72.
- 4-Hydroxyphenylacetate [extracellular space] + H+ [extracellular space] -> 4-Hydroxyphenylacetate [cytosol] + H+ [cytosol]. Ydroxyphenylacetate transport in via proton symporter, encoded by k141_943_31.
- H+ [extracellular space] + Hydroquinone [extracellular space] <-> H+ [cytosol] + Hydroquinone [cytosol]. Hydroquinone transport inout via proton symport, no gene assigned.
- ATP [cytosol] + H2O [cytosol] + L-Isoleucine [extracellular space] -> ADP [cytosol] + H+ [cytosol] + L-Isoleucine [cytosol] + Phosphate [cytosol]. L-isoleucine transport via ABC system, encoded by k141_412_66 or k141_505_57 or k141_505_58 or k141_629_83 or (k141_929_79 and k141_929_80 and k141_929_81 and k141_929_82).
- H+ [extracellular space] + L-Isoleucine [extracellular space] -> H+ [cytosol] + L-Isoleucine [cytosol]. L isoleucine reversible transport via proton symport, encoded by k141_1112_1 or k141_2020_148.
- ATP [cytosol] + H2O [cytosol] + Myo-Inositol [extracellular space] -> ADP [cytosol] + H+ [cytosol] + Myo-Inositol [cytosol] + Phosphate [cytosol]. Inositol transport in via ABC transport, encoded by k141_929_86.
- H+ [extracellular space] + Myo-Inositol [extracellular space] -> H+ [cytosol] + Myo-Inositol [cytosol]. Inositol transport in via proton symport, encoded by k141_1250_185 or k141_1250_308 or k141_1278_72.
- H+ [extracellular space] + Inosine [extracellular space] -> H+ [cytosol] + Inosine [cytosol]. Inosine transport in via proton symport, encoded by k141_1183_5.
- ATP [cytosol] + H2O [cytosol] + Isethionate [extracellular space] -> ADP [cytosol] + H+ [cytosol] + Isethionate [cytosol] + Phosphate [cytosol]. Isethionate transport via ABC system, encoded by k141_2020_179 and k141_412_74.
- ATP [cytosol] + H2O [cytosol] + Lactose [extracellular space] -> ADP [cytosol] + H+ [cytosol] + Lactose [cytosol] + Phosphate [cytosol]. Lactose transport via ABC system (import), encoded by k141_345_131 or k141_929_85 or (k141_929_84 and k141_929_85).
- ATP [cytosol] + H2O [cytosol] + L-Leucine [extracellular space] -> ADP [cytosol] + H+ [cytosol] + L-Leucine [cytosol] + Phosphate [cytosol]. L-leucine transport via ABC system, encoded by k141_412_66 or k141_505_57 or k141_505_58 or k141_629_83 or (k141_929_79 and k141_929_80 and k141_929_81 and k141_929_82).
- L-Leucine [periplasm] + Sodium [periplasm] <-> L-Leucine [cytosol] + Sodium [cytosol]. L-leucine transport in via sodium symport, encoded by k141_2020_148.
- H+ [extracellular space] + L-Leucine [extracellular space] -> H+ [cytosol] + L-Leucine [cytosol]. L leucine reversible transport via proton symport, encoded by k141_1112_1 or k141_2020_148.
- H+ [extracellular space] + Lipoate [extracellular space] -> H+ [cytosol] + Lipoate [cytosol]. Lipoate transport via proton symport, encoded by k141_1278_8.